Propanoate metabolism in Prevotella histicola
Subsystem of 470565.129 (emmamglass/ProbioticsAndWomensHealth), a genome-scale metabolic model of Prevotella histicola. It holds 6 reactions and 6 genes.
The model file names no subsystems; reactions are grouped by the subsystem or pathway that their identifiers have in BiGG, VMH, KEGG or MetaCyc, so a group may be only a fragment of its pathway.
Gene identifiers with a prefix, such as pje:CRM71_07175, appear to be sequence matches in KEGG and can belong to other species.

reaction | equation | compartment | EC | gene rule | PMID
ATP:propanoate phosphotransferase | Propionate + ATP <-> Propionyl phosphate + ADP | cytosol | 2.7.2.1, 2.7.2.15 | pje:CRM71_07175 | -
PTAALT-RXN | Phosphate + Propionyl-CoA <-> CoA + Propionyl phosphate | cytosol | 2.3.1.-, 2.3.1.222, 2.3.1.8 | pfus:ADJ77_00245 | -
ATP:propanoate adenyltransferase | ATP + Propionate -> Propionyladenylate + PPi | cytosol | 6.2.1.1, 6.2.1.17 | rch:RUM_09930 or pfus:ADJ77_00315 | -
Propionyladenylate:Coa Propionyltransferase | CoA + Propionyladenylate <-> AMP + H+ + Propionyl-CoA | cytosol | 6.2.1.1, 6.2.1.17 | rch:RUM_09930 or pfus:ADJ77_00315 | -
2-oxobutanoate:ferredoxin 2-oxidoreductase (CoA-propanoylating) | CoA + 2-Oxobutyrate + 2 Oxidizedferredoxin <-> CO2 + H+ + Propionyl-CoA + 2 Reducedferredoxin | cytosol | 1.2.7.1, 1.2.7.2 | ccoh:SAMEA4530647_2228 | -
2-Oxobutanoate formate lyase | CoA + 2-Oxobutyrate <-> Formate + Propionyl-CoA | cytosol | 2.3.1.-, 2.3.1.54 | pje:CRM71_07115 | -

Genes: pje:CRM71_07175, rch:RUM_09930, pfus:ADJ77_00315, pfus:ADJ77_00245, ccoh:SAMEA4530647_2228, pje:CRM71_07115